A KEGG organism pathway
Organism: Microbacterium sp. RG1 (Prokaryotes > Bacteria > Actinomycetota > Microbacterium)
Projected from a reference pathway through KEGG orthologs, so not all of it need apply to this organism.
Only part of this genome's gene assignments is listed here.

[Reaction sequence 1 (genes listed for only part of it)]
Step 1: ADP => dADP. dADP + Thioredoxin disulfide + H2O <=> Thioredoxin + ADP (R02017, EC 1.17.4.1). Catalysed by ribonucleoside-diphosphate reductase alpha chain: nrdE (EHF32_07430); ribonucleoside-diphosphate reductase beta chain: nrdF (EHF32_07425).
Step 2: dADP <=> dATP. Reaction R01137.
Step 3: New starting compound: GDP => dGDP. dGDP + Thioredoxin disulfide + H2O <=> GDP + Thioredoxin (R02019, EC 1.17.4.1). Catalysed by ribonucleoside-diphosphate reductase alpha chain: nrdE; ribonucleoside-diphosphate reductase beta chain: nrdF.
Step 4: dGDP <=> dGTP. Reaction R01857.
Step 5: New starting compound: CDP => dCDP. dCDP + Thioredoxin disulfide + H2O <=> Thioredoxin + CDP (R02024, EC 1.17.4.1). Catalysed by ribonucleoside-diphosphate reductase alpha chain: nrdE; ribonucleoside-diphosphate reductase beta chain: nrdF.
Step 6: dCDP <=> dCTP. Reaction R02326.
Step 7: New starting compound: UDP <=> dUDP. dUDP + Thioredoxin disulfide + H2O <=> Thioredoxin + UDP (R02018, EC 1.17.4.1). Catalysed by ribonucleoside-diphosphate reductase alpha chain: nrdE; ribonucleoside-diphosphate reductase beta chain: nrdF.
Step 8: dUDP <=> dUTP. Reaction R02331.

[Further reactions]
- dUMP => dTMP. 5,10-Methylenetetrahydrofolate + dUMP + NADPH + H+ <=> Tetrahydrofolate + dTMP + NADP+ (R06613, EC 2.1.1.148). Catalysed by thymidylate synthase (FAD): EHF32_01985.
- Adenosine => Inosine. Adenosine + H2O <=> Inosine + Ammonia (R01560, EC 3.5.4.4). Catalysed by adenosine deaminase: EHF32_00655.
- GMP <=> GDP. ATP + GMP <=> ADP + GDP (R00332, EC 2.7.4.8). Catalysed by guanylate kinase: EHF32_04310.
- Guanosine <=> Guanine. Guanosine + Orthophosphate <=> Guanine + alpha-D-Ribose 1-phosphate (R02147, EC 2.4.2.15). Catalysed by guanosine phosphorylase: EHF32_11800.
- Adenine => Hypoxanthine. Adenine + H2O <=> Hypoxanthine + Ammonia (R01244, EC 3.5.4.2). Catalysed by adenine deaminase: add (EHF32_11880).
- Hypoxanthine => IMP. IMP + Diphosphate <=> Hypoxanthine + 5-Phospho-alpha-D-ribose 1-diphosphate (R01132, EC 2.4.2.8). Catalysed by hypoxanthine phosphoribosyltransferase: hpt (EHF32_11180).
- Guanine => GMP. GMP + Diphosphate <=> Guanine + 5-Phospho-alpha-D-ribose 1-diphosphate (R01229, EC 2.4.2.8). Catalysed by hypoxanthine phosphoribosyltransferase: hpt.
- dGMP <=> dGDP. ATP + dGMP <=> ADP + dGDP (R02090, EC 2.7.4.8). Catalysed by guanylate kinase: EHF32_04310.
- Cytosine => Uracil. Cytosine + H2O <=> Uracil + Ammonia (R00974, EC 3.5.4.1). Catalysed by cytosine/creatinine deaminase: EHF32_00445.
- Uracil => UMP. UMP + Diphosphate <=> Uracil + 5-Phospho-alpha-D-ribose 1-diphosphate (R00966, EC 2.4.2.9). Catalysed by pyrimidine operon attenuation protein / uracil phosphoribosyltransferase: pyrR (EHF32_04275).
- CMP <=> CDP. ATP + CMP <=> ADP + CDP (R00512, EC 2.7.4.25). Catalysed by CMP/dCMP kinase: cmk (EHF32_02455).
- dCMP <=> dCDP. ATP + dCMP <=> ADP + dCDP (R01665, EC 2.7.4.25). Catalysed by CMP/dCMP kinase: cmk.
- Xanthine => Xanthosine 5'-phosphate. Xanthosine 5'-phosphate + Diphosphate <=> Xanthine + 5-Phospho-alpha-D-ribose 1-diphosphate (R02142, EC 2.4.2.8). Catalysed by hypoxanthine phosphoribosyltransferase: hpt.
- XTP => Xanthosine 5'-phosphate. XTP + H2O <=> Xanthosine 5'-phosphate + Diphosphate (R02720, EC 3.6.1.66). Catalysed by XTP/dITP diphosphohydrolase: rdgB (EHF32_06125).
- dITP => 2'-Deoxyinosine 5'-phosphate. dITP + H2O <=> 2'-Deoxyinosine 5'-phosphate + Diphosphate (R03531, EC 3.6.1.66). Catalysed by XTP/dITP diphosphohydrolase: rdgB.
- Deoxyadenosine => Deoxyinosine. Deoxyadenosine + H2O <=> Deoxyinosine + Ammonia (R02556, EC 3.5.4.4). Catalysed by adenosine deaminase: EHF32_00655.

Name of this pathway: Nucleotide metabolism - Microbacterium sp. RG1
KEGG pathway mice01232
Class: Pathway map

[Modules complete in this genome]
- Pyrimidine deoxyribonucleotide biosynthesis, UDP => dTTP (M00938)
